Folate biosynthesis in Shewanella amazonensis SB2B
Subsystem of KBase model GCF_000015245.1, a genome-scale metabolic model of Shewanella amazonensis SB2B. It holds 15 reactions and 12 genes.
The model file names no subsystems; reactions are grouped by the subsystem or pathway that their identifiers have in BiGG, VMH, KEGG or MetaCyc, so a group may be only a fragment of its pathway.

reaction | equation | compartment | EC | gene rule | PMID
rxn01313_c0: 5,6,7,8-tetrahydrobiopterin:NAD+ oxidoreductase | NADH + H+ + Dihydrobiopterin ⇌ NAD + Tetrahydrobiopterin | cytosol | 1.5.1.34, 1.6.99.7 | SAMA_RS15310 | -
rxn01314_c0: 5,6,7,8-tetrahydrobiopterin:NADP+ oxidoreductase | NADPH + H+ + Dihydrobiopterin ⇌ NADP + Tetrahydrobiopterin | cytosol | 1.5.1.34 | SAMA_RS15310 | -
rxn01257_c0: chorismate:L-glutamine aminotransferase | L-Glutamine + Chorismate ⇌ L-Glutamate + ADC | cytosol | 2.6.1.85 | SAMA_RS15725 or SAMA_RS11130 or SAMA_RS08805 | -
rxn01603_c0: 7,8-dihydropteroate:L-glutamate ligase (ADP-forming) | ATP + L-Glutamate + Dihydropteroate → ADP + Phosphate + H+ + Dihydrofolate | cytosol | 6.3.2.12, 6.3.2.17 | SAMA_RS11230 | -
rxn00689_c0: Tetrahydrofolate:L-glutamate gamma-ligase (ADP-forming) | ATP + L-Glutamate + Tetrahydrofolate → ADP + Phosphate + H+ + THF-L-glutamate | cytosol | 6.3.2.17 | SAMA_RS11230 | -
rxn03841_c0: 4-amino-4-deoxychorismate pyruvate-lyase | ADC → Pyruvate + H+ + ABEE | cytosol | 4.1.3.38 | SAMA_RS10665 | -
rxn02201_c0: 2-amino-4-hydroxy-6-hydroxymethyl-7,8-dihydropteridine-diphosphate:4-aminobenzoate 2-amino-4-hydroxydihydropteridine-6-methenyltransferase | ABEE + 2-Amino-4-hydroxy-6-hydroxymethyl-7-8-dihydropteridinediphosphate → PPi + H+ + Dihydropteroate | cytosol | 2.5.1.15 | SAMA_RS04990 | -
rxn02200_c0: 2-amino-4-hydroxy-6-hydroxymethyl-7,8-dihydropteridine:4-aminobenzoate 2-amino-4-hydroxydihydropteridine-6-methenyltransferase | ABEE + 6-hydroxymethyl dihydropterin ⇌ H2O + Dihydropteroate | cytosol | 2.5.1.15 | SAMA_RS04990 | -
rxn00302_c0: GTP 8,9-hydrolase | H2O + GTP → Formamidopyrimidine nucleoside triphosphate | cytosol | 3.5.4.16 | SAMA_RS01730 | -
rxn03419_c0: formamidopyrimidine nucleoside triphosphate amidohydrolase | H2O + Formamidopyrimidine nucleoside triphosphate ⇌ Formate + H+ + 2,5-Diaminopyrimidine nucleoside triphosphate | cytosol | 3.5.4.16 | SAMA_RS01730 | -
rxn03421_c0: 2,5-Diaminopyrimidine nucleoside triphosphate mutase | 2,5-Diaminopyrimidine nucleoside triphosphate ⇌ 2,5-Diamino-6-(5'-triphosphoryl-3',4'-trihydroxy-2'-oxopentyl)- amino-4-oxopyrimidine | cytosol | 3.5.4.16 | SAMA_RS01730 | -
rxn03174_c0: 2-Amino-4-hydroxy-6-(erythro-1,2,3-trihydroxypropyl) dihydropteridine triphosphate hydrolase | 2,5-Diamino-6-(5'-triphosphoryl-3',4'-trihydroxy-2'-oxopentyl)- amino-4-oxopyrimidine → H2O + 7,8-Dihydroneopterin 3'-triphosphate | cytosol | 3.5.4.16 | SAMA_RS01730 | -
rxn03167_c0: 2-Amino-4-hydroxy-6-(erythro-1,2,3-trihydroxypropyl) dihydropteridine triphosphate phosphohydrolase (alkaline optimum) | 3 H2O + 7,8-Dihydroneopterin 3'-triphosphate → 3 Phosphate + 3 H+ + Dihydroneopterin | cytosol | 3.1.3.1 | SAMA_RS02690 | -
rxn02504_c0: 2-amino-4-hydroxy-6-(D-erythro-1,2,3-trihydroxypropyl)-7,8-dihydropteridine glycolaldehyde-lyase | Dihydroneopterin ⇌ Glycolaldehyde + 6-hydroxymethyl dihydropterin | cytosol | 4.1.2.25 | SAMA_RS04345 | -
rxn02503_c0: ATP:2-amino-4-hydroxy-6-hydroxymethyl-7,8-dihydropteridine 6'-pyrophosphotransferase | ATP + 6-hydroxymethyl dihydropterin ⇌ AMP + H+ + 2-Amino-4-hydroxy-6-hydroxymethyl-7-8-dihydropteridinediphosphate | cytosol | 2.7.6.3 | SAMA_RS04350 and SAMA_RS04080 | -

Genes: SAMA_RS04990, SAMA_RS04345, SAMA_RS01730, SAMA_RS04350, SAMA_RS04080, SAMA_RS02690, SAMA_RS15310, SAMA_RS10665, SAMA_RS15725, SAMA_RS11130, SAMA_RS08805, SAMA_RS11230